One subsystem of AGORA 1.03 Bacteroides sp. 1_1_30, a genome-scale metabolic model of Bacteroides sp. 1_1_30: 11 reactions and 11 genes.

1. 3-deoxy-D-arabino-heptulosonate 7-phosphate synthetase, EC 2.5.1.54
   D-Erythrose 4-phosphate + H2O + Phosphoenolpyruvate => 2-Dehydro-3-deoxy-D-arabino-heptonate 7-phosphate + phosphate  (cytosol)
   Genes: 457387.3.peg.1896

2. 3-dehydroquinate synthase, EC 4.2.3.4
   2-Dehydro-3-deoxy-D-arabino-heptonate 7-phosphate => 3-Dehydroquinate + phosphate  (cytosol)
   Genes: 457387.3.peg.1958

3. 3-dehydroquinate dehydratase, irreversible, EC 4.2.1.10
   3-Dehydroquinate => 3-Dehydroshikimate + H2O  (cytosol)
   Genes: 457387.3.peg.2230

4. shikimate dehydrogenase, EC 1.1.1.25, 1.1.1.282
   3-Dehydroshikimate + H+ + NADPH <=> NADP+ + Shikimate  (cytosol)
   Genes: 457387.3.peg.4861

5. shikimate kinase, EC 2.7.1.71
   ATP + Shikimate => ADP + H+ + Shikimate 5-phosphate  (cytosol)
   Genes: 457387.3.peg.2485

6. 3-phosphoshikimate 1-carboxyvinyltransferase, EC 2.5.1.19
   Phosphoenolpyruvate + Shikimate 5-phosphate <=> 5-O-(1-Carboxyvinyl)-3-phosphoshikimate + phosphate  (cytosol)
   Genes: 457387.3.peg.952

7. chorismate synthase, EC 4.2.3.5
   5-O-(1-Carboxyvinyl)-3-phosphoshikimate => chorismate + phosphate  (cytosol)
   Genes: 457387.3.peg.1202

8. chorismate mutase, EC 5.4.99.5
   chorismate => Prephenate  (cytosol)
   Genes: 457387.3.peg.1896

9. L-arogenate:2-oxoglutarate aminotransferase
   L-Arogenate + Oxaloacetate <=> L-aspartate(1-) + Prephenate  (cytosol)
   Genes: 457387.3.peg.1897

10. prephenate dehydratase, EC 4.2.1.51, 4.2.1.91
   H+ + Prephenate => CO2 + H2O + keto-phenylpyruvate  (cytosol)
   Genes: 457387.3.peg.1898

11. Phenylalanine Transaminase, EC 2.6.1.1, 2.6.1.5, 2.6.1.57
   2-Oxoglutarate + L-phenylalanine <=> L-glutamate(1-) + keto-phenylpyruvate  (cytosol)
   Genes: 457387.3.peg.1783 or 457387.3.peg.2935

Subsystem: Phenylalanine metabolism